One subsystem of Shewanella_oneidensis_MR-1_SEED_model (yw595/SEED), a genome-scale metabolic model of Shewanella oneidensis: 9 reactions and 7 genes.

1. Chorismate pyruvate-lyase (amino-accepting), EC 4.1.3.27
   L-Glutamine + Chorismate → Pyruvate + L-Glutamate + H+ + Anthranilate  (cytosol)
   Genes: peg.2912 and peg.2913

2. N-(5-Phospho-D-ribosyl)anthranilate:pyrophosphate, EC 2.4.2.18
   Anthranilate + PRPP → PPi + N-5-phosphoribosyl-anthranilate  (cytosol)
   Genes: peg.2914

3. N-(5-Phospho-beta-D-ribosyl)anthranilate ketol-isomerase, EC 5.3.1.24
   N-5-phosphoribosyl-anthranilate ⇌ 1-(2-carboxyphenylamino)-1-deoxyribulose 5-phosphate  (cytosol)
   Genes: peg.2915

4. 1-(2-Carboxyphenylamino)-1-deoxy-D-ribulose-5-phosphate, EC 4.1.1.48
   H+ + 1-(2-carboxyphenylamino)-1-deoxyribulose 5-phosphate → H2O + CO2 + Indoleglycerol phosphate  (cytosol)
   Genes: peg.2915

5. (1S,2R)-1-C-(indol-3-yl)glycerol 3-phosphate, EC 4.2.1.20
   Indoleglycerol phosphate ⇌ Glyceraldehyde3-phosphate + indol  (cytosol)
   Genes: peg.2916 and peg.2917

6. L-Serine hydro-lyase (adding indoleglycerol-phosphate), EC 4.2.1.20
   L-Serine + Indoleglycerol phosphate ⇌ H2O + L-Tryptophan + Glyceraldehyde3-phosphate  (cytosol)
   Genes: peg.2916 and peg.2917

7. L-Serine hydro-lyase (adding indoleglycerol-phosphate), EC 4.2.1.122, 4.2.1.20
   L-Serine + indol ⇌ H2O + L-Tryptophan  (cytosol)
   Genes: peg.2916 and peg.2917

8. N-(5'-Phospho-D-ribosylformimino)-5-amino-1-, EC 5.3.1.16
   phosphoribosylformiminoaicar-phosphate ⇌ phosphoribulosylformimino-AICAR-phosphate  (cytosol)
   Genes: peg.1983

9. Chorismate pyruvate-lyase (amino-accepting), EC 4.1.3.27
   NH3 + Chorismate → H2O + Pyruvate + H+ + Anthranilate  (cytosol)
   Genes: peg.2912 and peg.2913

Genes: peg.2912, peg.2913, peg.1983, peg.2916, peg.2917, peg.2915, peg.2914

Subsystem: Tryptophan synthesis